One subsystem of Mycobacterium_fortuitum_subsp_fortuitum_DSM_46621 (opencobra/cobratoolbox), a genome-scale metabolic model of Mycolicibacterium fortuitum: 12 reactions and 34 genes.

1. 3,4-Dihydroxyphenylethyleneglycol:NAD+ oxidoreductase, EC 1.1.1.1
   Nicotinamide adenine dinucleotide - reduced + proton + 3,4-Dihydroxymandelaldehyde ⇌ Nicotinamide adenine dinucleotide + 3,4-Dihydroxyphenylethyleneglycol  (cytosol)
   Genes: g.25575.CDS.280 or g.25575.CDS.3131 or g.25575.CDS.508 or g.25575.CDS.327 or g.25575.CDS.4726 or g.25575.CDS.5843 or g.25575.CDS.74 or g.25575.CDS.938 or g.25575.CDS.5038 or g.25575.CDS.5985 or g.25575.CDS.194 or g.25575.CDS.372 or g.25575.CDS.1018 or g.25575.CDS.1302 or g.25575.CDS.2424 or g.25575.CDS.2960 or g.25575.CDS.5086 or g.25575.CDS.1100

2. 3-Hydroxy-L-tyrosine carboxy-lyase, EC 4.1.1.28
   proton + L-dopa → carbon dioxide + dopaminium(1+)  (cytosol)
   Genes: g.25575.CDS.1220 or g.25575.CDS.1205

3. 3-Hydroxyphenylacetate,NADH:oxygen oxidoreductase (3-hydroxylating)
   Nicotinamide adenine dinucleotide - reduced + O2 + proton + 3-Hydroxyphenylacetate → Water + Nicotinamide adenine dinucleotide + (3,4-dihydroxyphenyl)acetate  (cytosol)
   Genes: g.25575.CDS.3325

4. 4-hydroxyphenylacetate,nadh[c]:oxygen oxidoreductase (3-hydroxylating)
   Nicotinamide adenine dinucleotide - reduced + O2 + proton + 4-hydroxyphenylacetate → Water + Nicotinamide adenine dinucleotide + (3,4-dihydroxyphenyl)acetate  (cytosol)
   Genes: g.25575.CDS.3325

5. 5 carboxy 2 oxohept 3 enedioate decarboxylation
   proton + 5-Carboxy-2-oxohept-3-enedioate → carbon dioxide + 2-Hydroxyhepta-2-4-dienedioate  (cytosol)
   Genes: g.25575.CDS.1808

6. 2-hydroxyhepta-2,4-diene-1,7-dioate isomerase
   2-Hydroxyhepta-2-4-dienedioate ⇌ 2-Oxohept-3-ene-1,7-dioate  (cytosol)
   Genes: g.25575.CDS.1808

7. Homogentisate:oxygen 1,2-oxidoreductase (decyclizing), EC 1.13.11.5
   O2 + homogentisate → proton + 4-maleylacetoacetate  (cytosol)
   Genes: g.25575.CDS.5609

8. Arogenate dehydrogenase (NAD+)
   Nicotinamide adenine dinucleotide + L-Arogenate ⇌ Nicotinamide adenine dinucleotide - reduced + carbon dioxide + L-tyrosine  (cytosol)
   Genes: 1214102.3.peg.3471

9. Arogenate dehydrogenase (NADP+)
   Nicotinamide adenine dinucleotide phosphate + L-Arogenate ⇌ carbon dioxide + Nicotinamide adenine dinucleotide phosphate - reduced + L-tyrosine  (cytosol)
   Genes: g.25575.CDS.3591

10. L-Tyrosine carboxy-lyase, EC 4.1.1.25, 4.1.1.28
   proton + L-tyrosine → carbon dioxide + tyraminium  (cytosol)
   Genes: g.25575.CDS.1220 or g.25575.CDS.1205

11. Tyramine:oxygen oxidoreductase(deaminating)(flavin-containing) (cytosol), EC 1.4.3.21, 1.4.3.22, 1.4.3.4
   O2 + Water + tyraminium → Ammonium + (4-hydroxyphenyl)acetaldehyde + Hydrogen peroxide  (cytosol)
   Genes: g.25575.CDS.6062

12. tyrosine transaminase, EC 2.6.1.1, 2.6.1.5, 2.6.1.57
   2-Oxoglutarate + L-tyrosine ⇌ L-glutamate(1-) + 3-(4-hydroxyphenyl)pyruvate  (cytosol)
   Genes: (g.25575.CDS.5535 or g.25575.CDS.4474 or g.25575.CDS.2155 or g.25575.CDS.793 or g.25575.CDS.244 or g.25575.CDS.294) or (g.25575.CDS.4120 and g.25575.CDS.5338)

Genes: g.25575.CDS.280, g.25575.CDS.3131, g.25575.CDS.508, g.25575.CDS.327, g.25575.CDS.4726, g.25575.CDS.5843, g.25575.CDS.74, g.25575.CDS.938, g.25575.CDS.5038, g.25575.CDS.5985, g.25575.CDS.194, g.25575.CDS.372, g.25575.CDS.1018, g.25575.CDS.1302, g.25575.CDS.2424, g.25575.CDS.2960, g.25575.CDS.5086, g.25575.CDS.1100, g.25575.CDS.1220, g.25575.CDS.1205, g.25575.CDS.3325, g.25575.CDS.1808, g.25575.CDS.5609, 1214102.3.peg.3471, g.25575.CDS.3591, g.25575.CDS.6062, g.25575.CDS.5535, g.25575.CDS.4474, g.25575.CDS.2155, g.25575.CDS.793, g.25575.CDS.244, g.25575.CDS.294, g.25575.CDS.4120, g.25575.CDS.5338

Subsystem: Tyrosine metabolism